Path2Models BMID000000141748: Nicotinate and nicotinamide metabolism
Organism: Microbacterium testaceum (strain StLB037)
22 reactions and 18 genes.
The model assigns no subsystems; reactions are grouped by the KEGG pathway of their KEGG reaction, so a group may be only a fragment of its pathway. Arrows are two-way because the pipeline did not curate directions.

1. L-aspartate:oxygen oxidoreductase (MNXR55085_i), EC 1.4.3.16
   H(+) + hydrogen peroxide + Iminoaspartate <=> dioxygen + L-aspartate(1-)  (intracellular)
   Genes: MTES_3060 or MetaCyc_GJFH_4599_MONOMER

2. L-aspartate:NADP+ oxidoreductase (deaminating) (MNXR60407_i), EC 1.4.1.21
   H(+) + H(+) + Iminoaspartate + NADPH <=> L-aspartate(1-) + NADP(+)  (intracellular)
   Genes: MTES_3060

3. L-aspartate:NAD+ oxidoreductase (deaminating) (MNXR55081_i), EC 1.4.1.21
   H(+) + H(+) + NADH(2-) + Iminoaspartate <=> L-aspartate(1-) + NAD(+)  (intracellular)
   Genes: MTES_3060

4. Deamido-NAD+:L-glutamine amido-ligase (AMP-forming) (MNXR33034_i), EC 6.3.1.5, 6.3.5.1
   H2O + ATP + deamido-NAD(2-) + L-glutamine zwitterion <=> H(+) + diphosphate(3-) + AMP + NAD(+) + L-glutamate  (intracellular)
   Genes: MTES_2307

5. NAD+ phosphohydrolase (MNXR3745_i), EC 3.6.1.22, 3.6.1.9, 6.5.1.2
   H2O + NAD(+) <=> 2 H(+) + AMP + beta-nicotinamide D-ribonucleotide  (intracellular)
   Genes: MTES_3122 or MetaCyc_GJFH_4690_MONOMER

6. ATP:nicotinamide-nucleotide adenylyltransferase (MNXR3827_i), EC 2.7.7.1, 2.7.7.18
   H(+) + ATP + beta-nicotinamide D-ribonucleotide <=> diphosphate(3-) + NAD(+)  (intracellular)
   Genes: MTES_3359 or MetaCyc_GJFH_3644_MONOMER

7. ATP:NAD+ 2'-phosphotransferase (MNXR3759_i), EC 2.7.1.23
   H(+) + NADP(+) + ADP <=> ATP + NAD(+)  (intracellular)
   Genes: MTES_2177

8. deamido-NAD+:ammonia ligase (AMP-forming) (MNXR3769_i), EC 6.3.1.5, 6.3.5.1
   H(+) + diphosphate(3-) + AMP + NAD(+) <=> NH4(+) + ATP + deamido-NAD(2-)  (intracellular)
   Genes: MTES_2307

9. Deamino-NAD+ nucleotidohydrolase (MNXR1659_i), EC 3.6.1.22, 3.6.1.9
   H2O + deamido-NAD(2-) <=> 2 H(+) + AMP + nicotinate beta-D-ribonucleotide  (intracellular)
   Genes: MTES_3122

10. Nicotinate-nucleotide:pyrophosphate phosphoribosyltransferase (carboxylating) (MNXR55770_i), EC 2.4.2.19
   2 H(+) + 5-phosphoribosyl diphosphate + quinolinate(2-) <=> diphosphate(3-) + CO(2) + nicotinate beta-D-ribonucleotide  (intracellular)
   Genes: MTES_3059 or MetaCyc_GJFH_4598_MONOMER

11. ATP:nicotinamide-nucleotide adenylyltransferase (MNXR3836_i), EC 2.7.7.1, 2.7.7.18
   H(+) + nicotinate beta-D-ribonucleotide + ATP <=> diphosphate(3-) + deamido-NAD(2-)  (intracellular)
   Genes: MTES_3359 or MetaCyc_GJFH_5050_MONOMER

12. Nicotinate D-ribonucleotide:diphosphate phosphoribosyltransferase (MNXR55749_i), EC 2.4.2.11
   H(+) + nicotinate + 5-phosphoribosyl diphosphate <=> diphosphate(3-) + nicotinate beta-D-ribonucleotide  (intracellular)
   Genes: MTES_3156

13. Nicotinamide-D-ribonucleotide amidohydrolase (MNXR3828_i), EC 3.5.1.42
   H2O + beta-nicotinamide D-ribonucleotide <=> NH4(+) + nicotinate beta-D-ribonucleotide  (intracellular)

14. Nicotinamide amidohydrolase (MNXR3835_i), EC 3.5.1.19
   H2O + nicotinamide <=> NH4(+) + nicotinate  (intracellular)
   Genes: MTES_2681 or MetaCyc_GJFH_967_MONOMER or MetaCyc_GJFH_4015_MONOMER

15. Nicotinate D-ribonucleoside:orthophosphate ribosyltransferase (MNXR3856_i), EC 2.4.2.1
   H(+) + nicotinate + alpha-D-ribose 1-phosphate(2-) <=> beta-D-ribosylnicotinate + phosphate  (intracellular)
   Genes: MTES_0599

16. NADPH:NAD+ oxidoreductase (MNXR3771_i), EC 1.6.1.1, 1.6.1.2
   NADPH + NAD(+) <=> NADH(2-) + NADP(+)  (intracellular)
   Genes: MTES_2177 or MetaCyc_GJFH_3647_MONOMER

17. NADP+ 2'-phosphohydrolase (MNXR3767_i), EC 3.1.3.-
   H2O + NADP(+) <=> NAD(+) + phosphate  (intracellular)

18. NAD nucleosidase, mitochondrial (MNXR3760_i), EC 3.2.2.5, 3.2.2.6, 3.5.1.-
   H2O + NAD(+) <=> H(+) + nicotinamide + ADP-D-ribose  (intracellular)

19. N-Ribosylnicotinamide:orthophosphate ribosyltransferase (MNXR4360_i), EC 2.4.2.1
   H(+) + nicotinamide + alpha-D-ribose 1-phosphate(2-) <=> beta-nicotinamide D-riboside + phosphate  (intracellular)
   Genes: MTES_0599

20. ATP:N-ribosylnicotinamide 5'-phosphotransferase (MNXR4644_i), EC 2.7.1.22
   H(+) + beta-nicotinamide D-ribonucleotide + ADP <=> beta-nicotinamide D-riboside + ATP  (intracellular)
   Genes: MetaCyc_GJFH_3644_MONOMER

21. Nicotinamide D-ribonucleotide phosphoribohydrolase (MNXR55768_i), EC 3.2.2.14
   H2O + beta-nicotinamide D-ribonucleotide <=> H(+) + nicotinamide + D-ribose 5-phosphate  (intracellular)

22. glycerone phosphate:iminosuccinate alkyltransferase (cyclizing) (MNXR55871_i), EC 2.5.1.72
   Iminoaspartate + glycerone phosphate <=> 2 H2O + quinolinate(2-) + phosphate  (intracellular)
   Genes: MTES_3061